Cardiolipin Biosynthesis CL(a-13:0/a-25:0/i-22:0/i-16:0)[rac] (SMP0371625)

Organism: Homo sapiens
Category: Metabolite Pathway / Metabolic

Reactions among these elements
1. Dihydroxyacetone phosphate + NADH => Glycerol 3-phosphate + NAD; enzyme: Glycerol-3-phosphate dehydrogenase [NAD(+)], cytoplasmic (GPD1)
2. Anteisotridecanoyl-CoA + Glycerol 3-phosphate => Coenzyme A + LysoPA(a-13:0/0:0); enzyme: Glycerol-3-phosphate acyltransferase (GPAM)
3. LysoPA(a-13:0/0:0) + Anteisopentacosanoyl-CoA => PA(a-13:0/a-25:0) + Coenzyme A; enzyme: 1-Acyl-sn-glycerol-3-phosphate acyltransferase epsilon (AGPAT5)
4. Cytidine triphosphate + PA(a-13:0/a-25:0) => Pyrophosphate + CDP-DG(a-13:0/a-25:0); enzyme: Phosphatidate cytidylyltransferase 2 (CDS2)
5. CDP-DG(a-13:0/a-25:0) + Glycerol 3-phosphate => PGP(a-13:0/a-25:0) + Cytidine monophosphate; enzyme: CDP-diacylglycerol--glycerol-3-phosphate 3-phosphatidyltransferase, mitochondrial (PGS1)

Proteins
Glycerol-3-phosphate dehydrogenase [NAD(+)], cytoplasmic (GPD1, P21695); 1-Acyl-sn-glycerol-3-phosphate acyltransferase epsilon (AGPAT5, Q9NUQ2); Phosphatidate cytidylyltransferase 2 (CDS2, O95674); CDP-diacylglycerol--glycerol-3-phosphate 3-phosphatidyltransferase, mitochondrial (PGS1, Q32NB8); Phosphatidylglycerophosphatase and protein-tyrosine phosphatase 1 (PTPMT1, Q8WUK0); Cardiolipin synthase (CRLS1, Q9UJA2); Glycerol-3-phosphate acyltransferase

Genes in the diagram
GPAM

Metabolites
Anteisopentacosanoyl-CoA; Anteisotridecanoyl-CoA; CDP-DG(a-13:0/a-25:0); CDP-DG(i-22:0/i-16:0); Coenzyme A; Cytidine monophosphate; Cytidine triphosphate; Dihydroxyacetone phosphate; Glycerol 3-phosphate; Hydrogen Ion; LysoPA(a-13:0/0:0); NAD; NADH; PA(a-13:0/a-25:0); PG(16:0/16:0); PGP(a-13:0/a-25:0); Phosphate; Pyrophosphate; Water

Summary
Cardiolipin (CL) is an important component of the inner mitochondrial membrane where it constitutes about 20% of the total lipid composition. It is essential for the optimal function of numerous enzymes that are involved in mitochondrial energy metabolism (Wikipedia). Cardiolipin biosynthesis occurs mainly in the mitochondria, but there also exists an alternative synthesis route for CDP-diacylglycerol that takes place in the endoplasmic reticulum. This second route may supplement this pathway. All membrane-localized enzymes are coloured dark green in the image. First, dihydroxyacetone phosphate (or glycerone phosphate) from glycolysis is used by the cytosolic enzyme glycerol-3-phosphate dehydrogenase [NAD(+)] to synthesize sn-glycerol 3-phosphate. Second, the mitochondrial outer membrane enzyme glycerol-3-phosphate acyltransferase esterifies an acyl-group to the sn-1 position of sn-glycerol 3-phosphate to form 1-acyl-sn-glycerol 3-phosphate (lysophosphatidic acid or LPA). Third, the enzyme 1-acyl-sn-glycerol-3-phosphate acyltransferase converts LPA into phosphatidic acid (PA or 1,2-diacyl-sn-glycerol 3-phosphate) by esterifying an acyl-group to the sn-2 position of the glycerol backbone. PA is then transferred to the inner mitochondrial membrane to continue cardiolipin synthesis. Fourth, magnesium-dependent phosphatidate cytidylyltransferase catalyzes the conversion of PA into CDP-diacylglycerol. Fifth, CDP-diacylglycerol--glycerol-3-phosphate 3-phosphatidyltransferase synthesizes phosphatidylglycerophosphate (PGP). Sixth, phosphatidylglycerophosphatase and protein-tyrosine phosphatase dephosphorylates PGP to form phosphatidylglycerol (PG). Last, cardiolipin synthase catalyzes the synthesis of cardiolipin by transferring a phosphatidyl group from a second CDP-diacylglycerol to PG. It requires a divalent metal cation cofactor.

References
PMID 16678169, PMID 21173190, PMID 22409430, PMID 16460752, PMID 24549054, PMID 7772607, PMID 14702039, PMID 17974005